Phosphatidylethanolamine Biosynthesis PE(20:5(5Z,8Z,11Z,14Z,16E)-OH(18)/16:0) (SMP0127509)

Organism: Homo sapiens
Category: Metabolic

Summary
Phosphatidylethanolamines (PE) are a class of phospholipids that incorporate a phosphoric acid headgroup into a diacylglycerol backbone. They are the second most abundant phospholipid in eukaryotic cell membranes, and contrary to phosphatidylcholine, it is concentrated with phosphatidylserine in the cell membrane's inner leaflet. In Homo sapiens, there exist two phosphatidylethanolamine biosynthesis pathways. In the visualization, all enzymes that are dark green in colour are membrane-localized. The first pathway synthesizes phosphatidylethanolamine from ethanolamine via the Kennedy pathway. First, the cytosol-localized enzyme choline/ethanolamine kinase catalyzes the conversion of choline into phosphocholine. Second, choline-phosphate cytidylyltransferase, localized to the endoplasmic reticulum membrane, catalyzes the conversion of phosphocholine to CDP-choline. Last, choline/ethanolaminephosphotransferase catalyzes phosphatidylcholine biosynthesis from CDP-choline. It requires either magnesium or manganese ions as cofactors. Phosphatidylethanolamine is also synthesized from phosphatidylserine at the mitochondrial inner membrane by phosphatidylserine decarboxylase. Phosphatidylserine, itself, is synthesized using a base-exchange reaction with phosphatidylcholine. This reaction is catalyzed by phosphatidylserine synthase which is located in the endoplasmic reticulum membrane.

Reactions among these elements
1. Ethanolamine + Adenosine triphosphate => O-Phosphoethanolamine + Adenosine diphosphate + Hydrogen Ion; catalyst: Choline/ethanolamine kinase (CHKA)
2. Cytidine triphosphate + O-Phosphoethanolamine => Pyrophosphate + CDP-ethanolamine; catalyst: Ethanolamine-phosphate cytidylyltransferase (PCYT2)

Proteins
Choline/ethanolamine kinase (CHKB, Q9Y259); Ethanolamine-phosphate cytidylyltransferase (PCYT2, Q99447); PhosphatidylSerine SYnthase; Choline/EthanolaminePhosphoTransferase

Genes in the diagram
CHKA, PTDSS1, PISD, CEPT1

Metabolites
Adenosine diphosphate; Adenosine triphosphate; Carbon dioxide; CDP-ethanolamine; Choline; Cytidine monophosphate; Cytidine triphosphate; Ethanolamine; Hydrogen Ion; L-Serine; O-Phosphoethanolamine; Phosphatidylcholine; Pyrophosphate

References
PMID 22791820, PMID 10893425, PMID 19915674, PMID 1618328, PMID 16554811, PMID 15489334, PMID 9083101, PMID 14702039